Pathway: Propanoate metabolism - Staphylococcus aureus USA300-ISMMS1 (MRSA)
KEGG pathway saui00640
Organism: Staphylococcus aureus USA300-ISMMS1 (MRSA) (Prokaryotes > Bacteria > Bacilli > Staphylococcus)
The steps and any description are KEGG's general ones. This genome's genes are matched to them by orthology.
Class: Metabolism > Carbohydrate metabolism

Reactions
* Oxaloacetate + Propanoyl-CoA <=> 2-Methylcitrate. 2-Methylcitrate + CoA <=> Propanoyl-CoA + Oxaloacetate + H2O (R00931, EC 2.3.3.5). Catalysed by 2-methylcitrate synthase: AZ30_08580.
* (Z)-But-2-ene-1,2,3-tricarboxylate <=> (2S,3R)-3-Hydroxybutane-1,2,3-tricarboxylate. (2S,3R)-3-Hydroxybutane-1,2,3-tricarboxylate <=> (Z)-But-2-ene-1,2,3-tricarboxylate + H2O (R04425, EC 4.2.1.99). Catalysed by aconitate hydratase A / 2-methylisocitrate dehydratase: AZ30_06570.
* Propanoyl-CoA <=> Propionyladenylate. Propionyladenylate + CoA <=> AMP + Propanoyl-CoA (R00926, EC 6.2.1.1). Catalysed by acetyl-CoA synthetase: AZ30_08770, AZ30_13645.
* Propionyladenylate <=> Propanoate. ATP + Propanoate <=> Diphosphate + Propionyladenylate (R01354, EC 6.2.1.1). Catalysed by acetyl-CoA synthetase: AZ30_08770, AZ30_13645.
* Propanoyl phosphate <=> Propanoyl-CoA. Propanoyl-CoA + Orthophosphate <=> Propanoyl phosphate + CoA (R00921, EC 2.3.1.8). Catalysed by phosphate acetyltransferase: eutD (AZ30_02970).
* Thiamin diphosphate + 2-Oxobutanoate => 2-(alpha-Hydroxypropyl)thiamine diphosphate. 2-Oxobutanoate + Thiamin diphosphate <=> 2-(alpha-Hydroxypropyl)thiamine diphosphate + CO2 (R10996, EC 1.2.4.4). Catalysed by 2-oxoisovalerate dehydrogenase E1 component subunit alpha: AZ30_07740; 2-oxoisovalerate dehydrogenase E1 component subunit beta: AZ30_07735.
* 2-(alpha-Hydroxypropyl)thiamine diphosphate + Enzyme N6-(lipoyl)lysine <=> Enzyme N6-(S-propyldihydrolipoyl)lysine + Thiamin diphosphate (R10997, EC 1.2.4.4). Catalysed by 2-oxoisovalerate dehydrogenase E1 component subunit alpha: AZ30_07740; 2-oxoisovalerate dehydrogenase E1 component subunit beta: AZ30_07735.
* Enzyme N6-(S-propyldihydrolipoyl)lysine => Enzyme N6-(dihydrolipoyl)lysine + Propanoyl-CoA. Propanoyl-CoA + Enzyme N6-(dihydrolipoyl)lysine <=> CoA + Enzyme N6-(S-propyldihydrolipoyl)lysine (R10998, EC 2.3.1.168). Catalysed by 2-oxoisovalerate dehydrogenase E2 component (dihydrolipoyl transacylase): AZ30_07730.
* Enzyme N6-(dihydrolipoyl)lysine => Enzyme N6-(lipoyl)lysine. Enzyme N6-(dihydrolipoyl)lysine + NAD+ <=> Enzyme N6-(lipoyl)lysine + NADH + H+ (R07618, EC 1.8.1.4). Catalysed by dihydrolipoyl dehydrogenase: AZ30_05235, AZ30_07745.
* Propanoate <=> Propanoyl-CoA. Acetyl-CoA + Propanoate <=> Acetate + Propanoyl-CoA (R00928, EC 2.8.3.1). Catalysed by propionate CoA-transferase: AZ30_01180.
* Propanoate <=> Propanoyl phosphate. ATP + Propanoate <=> ADP + Propanoyl phosphate (R01353, EC 2.7.2.1). Catalysed by acetate kinase: AZ30_08665.
* Propenoyl-CoA => Propanoyl-CoA. Propanoyl-CoA + NADP+ <=> Propenoyl-CoA + NADPH + H+ (R00919, EC 1.3.1.-). Catalysed by acrylyl-CoA reductase (NADPH): AZ30_12475, AZ30_14220.
* beta-Alanine <=> 3-Oxopropanoate. beta-Alanine + 2-Oxoglutarate <=> 3-Oxopropanoate + L-Glutamate (R00908, EC 2.6.1.19). Catalysed by 4-aminobutyrate aminotransferase: AZ30_13625.
* Acetyl-CoA => Malonyl-CoA. ATP + Acetyl-CoA + HCO3- <=> ADP + Orthophosphate + Malonyl-CoA (R00742, EC 6.4.1.2). Catalysed by acetyl-CoA carboxylase, biotin carboxylase subunit: AZ30_07785, AZ30_08175; acetyl-CoA carboxylase carboxyl transferase subunit alpha: AZ30_08610; acetyl-CoA carboxylase carboxyl transferase subunit beta: AZ30_08615; acetyl-CoA carboxylase biotin carboxyl carrier protein: AZ30_07790, AZ30_08180.
* Succinate <=> Succinyl-CoA. ATP + Succinate + CoA <=> ADP + Orthophosphate + Succinyl-CoA (R00405, EC 6.2.1.5). Catalysed by succinyl-CoA synthetase alpha subunit: AZ30_05990; succinyl-CoA synthetase beta subunit: sucC (AZ30_05985).
* 2-Hydroxybutanoic acid <=> 2-Oxobutanoate. 2-Hydroxybutanoic acid + NAD+ <=> 2-Oxobutanoate + NADH + H+ (R01000, EC 1.1.1.27). Catalysed by L-lactate dehydrogenase: AZ30_01210, AZ30_13615.
* (S)-Lactate <=> Lactoyl-CoA. Lactoyl-CoA + Propanoate <=> (S)-Lactate + Propanoyl-CoA (R01449, EC 2.8.3.1). Catalysed by propionate CoA-transferase: AZ30_01180.
